Tropane, piperidine and pyridine alkaloid biosynthesis in Helicobacter pylori Puno135
Subsystem of Path2Models BMID000000142771, a genome-scale metabolic model of Helicobacter pylori Puno135. It holds 2 reactions and 1 gene.
The model assigns no subsystems; reactions are grouped by the KEGG pathway of their KEGG reaction, so a group may be only a fragment of its pathway. Arrows are two-way because the pipeline did not curate directions.

1. L-Phenylalanine:2-oxoglutarate aminotransferase, EC 2.6.1.1, 2.6.1.24, 2.6.1.42, 2.6.1.5, 2.6.1.57, 2.6.1.58, 2.6.1.60, 2.6.1.7, 2.6.1.9
   2-oxoglutarate + L-phenylalanine <-> keto-phenylpyruvate + L-glutamate  (intracellular)
   Genes: HPPN135_03310

2. L-phenylalanine:pyruvate aminotransferase, EC 2.6.1.58
   pyruvate + L-phenylalanine <-> keto-phenylpyruvate + L-alanine zwitterion  (intracellular)
   Genes: HPPN135_03310